AGORA2 Escherichia coli KTE88: Transport, periplasmatic (part 3 of 5)
Organism: Escherichia coli KTE88
1141 reactions.

448. Deoxyuridine diffusion extracellular to periplasm
   Deoxyuridine [extracellular space] <-> Deoxyuridine [periplasm]

449. deoxyuridine transport in via proton symport, periplasmatic
   Deoxyuridine [periplasm] + H+ [periplasm] -> Deoxyuridine [cytosol] + H+ [cytosol]

450. Dextrorphan O-Glucuronide diffusion extracellular to periplasm
   Dextrorphan O-Glucuronide [extracellular space] <-> Dextrorphan O-Glucuronide [periplasm]

451. Glucuronate transport in via proton symport Dextrorphan O-Glucuronide, periplasmatic
   Dextrorphan O-Glucuronide [periplasm] + H+ [periplasm] -> Dextrorphan O-Glucuronide [cytosol] + H+ [cytosol]

452. beta-glucuronidase reaction product export Dextrorphan, periplasmatic
   Dextrorphan [cytosol] -> Dextrorphan [periplasm]

453. Dextrorphan diffusion extracellular to periplasm
   Dextrorphan [extracellular space] <-> Dextrorphan [periplasm]

454. Efavirenz Glucuronide diffusion extracellular to periplasm
   Efavirenz Glucuronide [extracellular space] <-> Efavirenz Glucuronide [periplasm]

455. Glucuronate transport in via proton symport Efavirenz Glucuronide, periplasmatic
   Efavirenz Glucuronide [periplasm] + H+ [periplasm] -> Efavirenz Glucuronide [cytosol] + H+ [cytosol]

456. beta-glucuronidase reaction product export Efavirenz, periplasmatic
   Efavirenz [cytosol] -> Efavirenz [periplasm]

457. Efavirenz diffusion extracellular to periplasm
   Efavirenz [extracellular space] <-> Efavirenz [periplasm]

458. Eltrombopag Glucuronide (M2) diffusion extracellular to periplasm
   Eltrombopag Glucuronide (M2) [extracellular space] <-> Eltrombopag Glucuronide (M2) [periplasm]

459. Glucuronate transport in via proton symport Eltrombopag Glucuronide (M2), periplasmatic
   Eltrombopag Glucuronide (M2) [periplasm] + H+ [periplasm] -> Eltrombopag Glucuronide (M2) [cytosol] + H+ [cytosol]

460. Eltrombopag M3 (Glucuronide Conjugate) diffusion extracellular to periplasm
   Eltrombopag M3 (Glucuronide Conjugate) [extracellular space] <-> Eltrombopag M3 (Glucuronide Conjugate) [periplasm]

461. Glucuronate transport in via proton symport Eltrombopag M3 (Glucuronide Conjugate), periplasmatic
   Eltrombopag M3 (Glucuronide Conjugate) [periplasm] + H+ [periplasm] -> Eltrombopag M3 (Glucuronide Conjugate) [cytosol] + H+ [cytosol]

462. Eltrombopag M4 (Glucuronide Conjugate) diffusion extracellular to periplasm
   Eltrombopag M4 (Glucuronide Conjugate) [extracellular space] <-> Eltrombopag M4 (Glucuronide Conjugate) [periplasm]

463. Glucuronate transport in via proton symport Eltrombopag M4 (Glucuronide Conjugate), periplasmatic
   Eltrombopag M4 (Glucuronide Conjugate) [periplasm] + H+ [periplasm] -> Eltrombopag M4 (Glucuronide Conjugate) [cytosol] + H+ [cytosol]

464. beta-glucuronidase reaction product export Eltrombopag, periplasmatic
   Eltrombopag [cytosol] -> Eltrombopag [periplasm]

465. Eltrombopag diffusion extracellular to periplasm
   Eltrombopag [extracellular space] <-> Eltrombopag [periplasm]

466. 17beta-estradiol 3-glucosiduronic acid diffusion extracellular to periplasm
   17beta-estradiol 3-glucosiduronic acid [extracellular space] <-> 17beta-estradiol 3-glucosiduronic acid [periplasm]

467. Glucuronate transport in via proton symport estradiol-17-glucuronide, periplasmatic
   17beta-estradiol 3-glucosiduronic acid [periplasm] + H+ [periplasm] -> 17beta-estradiol 3-glucosiduronic acid [cytosol] + H+ [cytosol]

468. beta-glucuronidase reaction product export estradiol, periplasmatic
   Estradiol c [cytosol] -> Estradiol c [periplasm]

469. estradiol diffusion extracellular to periplasm
   Estradiol c [extracellular space] <-> Estradiol c [periplasm]

470. 16-Glucuronide-estriol diffusion extracellular to periplasm
   16-Glucuronide-estriol [extracellular space] <-> 16-Glucuronide-estriol [periplasm]

471. Glucuronate transport in via proton symport estriol-16-glucuronide, periplasmatic
   16-Glucuronide-estriol [periplasm] + H+ [periplasm] -> 16-Glucuronide-estriol [cytosol] + H+ [cytosol]

472. beta-glucuronidase reaction product export estriol, periplasmatic
   Estriol c [cytosol] -> Estriol c [periplasm]

473. estriol diffusion extracellular to periplasm
   Estriol c [extracellular space] <-> Estriol c [periplasm]

474. estrone 3-glucosiduronic acid diffusion extracellular to periplasm
   estrone 3-glucosiduronic acid [extracellular space] <-> estrone 3-glucosiduronic acid [periplasm]

475. Glucuronate transport in via proton symport Estrone-3-glucuronide, periplasmatic
   estrone 3-glucosiduronic acid [periplasm] + H+ [periplasm] -> estrone 3-glucosiduronic acid [cytosol] + H+ [cytosol]

476. estrone diffusion extracellular to periplasm
   Estrone cytosol [extracellular space] <-> Estrone cytosol [periplasm]

477. beta-glucuronidase reaction product export estrone, periplasmatic
   Estrone cytosol [cytosol] -> Estrone cytosol [periplasm]

478. etha[c] diffusion extracellular to periplasm
   Ethanolamine [extracellular space] <-> Ethanolamine [periplasm]

479. Ethanolamine transport in via proton symport, periplasmatic
   Ethanolamine [periplasm] + H+ [periplasm] -> Ethanolamine [cytosol] + H+ [cytosol]

480. ethanesulfonate diffusion extracellular to periplasm
   ethanesulfonate [extracellular space] <-> ethanesulfonate [periplasm]

481. ethanesulfonate transport via ABC system, periplasmatic
   ATP [cytosol] + ethanesulfonate [periplasm] + H2O [cytosol] -> ADP [cytosol] + ethanesulfonate [cytosol] + H+ [cytosol] + phosphate [cytosol]

482. ethanol diffusion extracellular to periplasm
   Ethanol [extracellular space] <-> Ethanol [periplasm]

483. ethanol reversible transport via proton symport, periplasmatic
   Ethanol [periplasm] + H+ [periplasm] <-> Ethanol [cytosol] + H+ [cytosol]

484. Ezetimibe Glucuronide diffusion extracellular to periplasm
   Ezetimibe Glucuronide [extracellular space] <-> Ezetimibe Glucuronide [periplasm]

485. Glucuronate transport in via proton symport Ezetimibe Glucuronide, periplasmatic
   Ezetimibe Glucuronide [periplasm] + H+ [periplasm] -> Ezetimibe Glucuronide [cytosol] + H+ [cytosol]

486. beta-glucuronidase reaction product export Ezetimibe, periplasmatic
   Ezetimibe [cytosol] -> Ezetimibe [periplasm]

487. Ezetimibe diffusion extracellular to periplasm
   Ezetimibe [extracellular space] <-> Ezetimibe [periplasm]

488. formaldehyde diffusion extracellular to periplasm
   formaldehyde [extracellular space] <-> formaldehyde [periplasm]

489. Free Diffusion, periplasmatic
   formaldehyde [periplasm] <-> formaldehyde [cytosol]

490. 5-Fluorocytosine diffusion extracellular to periplasm
   5-Fluorocytosine [extracellular space] <-> 5-Fluorocytosine [periplasm]

491. 5-fluorocytosine transport via Faciliated Diffusion, periplasmatic
   5-Fluorocytosine [periplasm] <-> 5-Fluorocytosine [cytosol]

492. Fe2+ diffusion extracellular to periplasm
   Fe2+ [extracellular space] <-> Fe2+ [periplasm]

493. iron (II) transport via ABC system, periplasmatic
   ATP [cytosol] + Fe2+ [periplasm] + H2O [cytosol] -> ADP [cytosol] + Fe2+ [cytosol] + H+ [cytosol] + phosphate [cytosol]

494. Fe3+ diffusion extracellular to periplasm
   Fe3+ [extracellular space] <-> Fe3+ [periplasm]

495. iron (III) transport via ABC system, periplasmatic, EC 3.6.3.30
   ATP [cytosol] + Fe3+ [periplasm] + H2O [cytosol] -> ADP [cytosol] + Fe3+ [cytosol] + H+ [cytosol] + phosphate [cytosol]

496. iron III transport, periplasmatic
   Fe3+ [periplasm] -> Fe3+ [cytosol]

497. Ferrichrome diffusion extracellular to periplasm
   Ferrichrome [extracellular space] <-> Ferrichrome [periplasm]

498. Ferrichrome transport via ABC module, periplasmatic, EC 3.6.3.34
   ATP [cytosol] + Ferrichrome [periplasm] + H2O [cytosol] -> ADP [cytosol] + Ferrichrome [cytosol] + H+ [cytosol] + phosphate [cytosol]

499. Folate secretion, periplasmatic
   Folate [cytosol] -> Folate [periplasm]

500. Folate diffusion extracellular to periplasm
   Folate [extracellular space] <-> Folate [periplasm]

501. Formate diffusion extracellular to periplasm
   Formate [extracellular space] <-> Formate [periplasm]

502. formate transport via diffusion, periplasmatic
   Formate [periplasm] <-> Formate [cytosol]

503. D-Fructuronate diffusion extracellular to periplasm
   D-Fructuronate [extracellular space] <-> D-Fructuronate [periplasm]

504. D-fructuronate transport via proton symport, reversible, periplasmatic
   D-Fructuronate [periplasm] + H+ [periplasm] <-> D-Fructuronate [cytosol] + H+ [cytosol]

505. D-Fructose diffusion extracellular to periplasm
   D-Fructose [extracellular space] <-> D-Fructose [periplasm]

506. D-fructose transport via PEP:Pyr PTS, periplasmatic
   D-Fructose [periplasm] + Phosphoenolpyruvate [cytosol] -> D-Fructose 1-phosphate [cytosol] + Pyruvate [cytosol]

507. L-Fucose 1-phosphate diffusion extracellular to periplasm
   L-Fucose 1-phosphate [extracellular space] <-> L-Fucose 1-phosphate [periplasm]

508. Fucose 1-phosphate transport via phosphate antiport, periplasmatic
   L-Fucose 1-phosphate [periplasm] + 2 phosphate [cytosol] <-> L-Fucose 1-phosphate [cytosol] + 2 phosphate [periplasm]

509. Fumarate diffusion extracellular to periplasm
   Fumarate [extracellular space] <-> Fumarate [periplasm]

510. Fumarate transport via proton symport (2 H), periplasmatic
   Fumarate [periplasm] + 2 H+ [periplasm] -> Fumarate [cytosol] + 2 H+ [cytosol]

511. Fumarate transport via diffusion, periplasmatic
   Fumarate [cytosol] <-> Fumarate [periplasm]

512. fumarate irreversible transport via symport, periplasmatic
   Fumarate [periplasm] + H+ [periplasm] -> Fumarate [cytosol] + H+ [cytosol]

513. fluvstatin-glucuronide diffusion extracellular to periplasm
   fluvstatin-glucuronide [extracellular space] <-> fluvstatin-glucuronide [periplasm]

514. Glucuronate transport in via proton symport fluvstatin-glucuronide, periplasmatic
   fluvstatin-glucuronide [periplasm] + H+ [periplasm] -> fluvstatin-glucuronide [cytosol] + H+ [cytosol]

515. des-isopropyl-dihydro-fluvastatin-tetranor-glucuronide diffusion extracellular to periplasm
   des-isopropyl-dihydro-fluvastatin-tetranor-glucuronide [extracellular space] <-> des-isopropyl-dihydro-fluvastatin-tetranor-glucuronide [periplasm]

516. Glucuronate transport in via proton symport des-isopropyl-dihydro-fluvastatin-tetranor-glucuronide, periplasmatic
   des-isopropyl-dihydro-fluvastatin-tetranor-glucuronide [periplasm] + H+ [periplasm] -> des-isopropyl-dihydro-fluvastatin-tetranor-glucuronide [cytosol] + H+ [cytosol]

517. beta-glucuronidase reaction product export des-isopropyl-dihydro-fluvastatin-tetranor, periplasmatic
   des-isopropyl-dihydro-fluvastatin-tetranor [cytosol] -> des-isopropyl-dihydro-fluvastatin-tetranor [periplasm]

518. des-isopropyl-dihydro-fluvastatin-tetranor diffusion extracellular to periplasm
   des-isopropyl-dihydro-fluvastatin-tetranor [extracellular space] <-> des-isopropyl-dihydro-fluvastatin-tetranor [periplasm]

519. beta-glucuronidase reaction product export fluvastatin, periplasmatic
   fluvastatin [cytosol] -> fluvastatin [periplasm]

520. fluvastatin diffusion extracellular to periplasm
   fluvastatin [extracellular space] <-> fluvastatin [periplasm]

521. D-Glucose 6-phosphate diffusion extracellular to periplasm
   D-Glucose 6-phosphate [extracellular space] <-> D-Glucose 6-phosphate [periplasm]

522. Glucose-6-phosphate transport via phosphate antiport, periplasmatic
   D-Glucose 6-phosphate [periplasm] + 2 phosphate [cytosol] -> D-Glucose 6-phosphate [cytosol] + 2 phosphate [periplasm]

523. D-Galactonate diffusion extracellular to periplasm
   D-Galactonate [extracellular space] <-> D-Galactonate [periplasm]

524. D-galactonate transport via proton symport, reversible, periplasmatic
   D-Galactonate [periplasm] + H+ [periplasm] <-> D-Galactonate [cytosol] + H+ [cytosol]

525. D-Galactarate diffusion extracellular to periplasm
   D-Galactarate [extracellular space] <-> D-Galactarate [periplasm]

526. galactarate transport in via proton symport, periplasmatic
   D-Galactarate [periplasm] + H+ [periplasm] <-> D-Galactarate [cytosol] + H+ [cytosol]

527. galactitol diffusion extracellular to periplasm
   galactitol [extracellular space] <-> galactitol [periplasm]

528. Galactitol transport via PEP:Pyr PTS, periplasmatic
   galactitol [periplasm] + Phosphoenolpyruvate [cytosol] -> Galactitol 1-phosphate [cytosol] + Pyruvate [cytosol]

529. galacturonate transport in via proton symport, periplasmatic
   D-Galacturonate [cytosol] + H+ [cytosol] <-> D-Galacturonate [periplasm] + H+ [periplasm]

530. D-Galacturonate diffusion extracellular to periplasm
   D-Galacturonate [extracellular space] <-> D-Galacturonate [periplasm]

531. D-Galactose diffusion extracellular to periplasm
   D-Galactose [extracellular space] <-> D-Galactose [periplasm]

532. D-galactose transport via ABC system, periplasmatic, EC 3.6.3.17
   ATP [cytosol] + D-Galactose [periplasm] + H2O [cytosol] -> ADP [cytosol] + D-Galactose [cytosol] + H+ [cytosol] + phosphate [cytosol]

533. Galactose Transport (Uniport), periplasmatic
   D-Galactose [periplasm] <-> D-Galactose [cytosol]

534. D-Galactose Transport via Proton Symport, periplasmatic
   D-Galactose [periplasm] + 2 H+ [periplasm] -> D-Galactose [cytosol] + 2 H+ [cytosol]

535. D-Glucosamine diffusion extracellular to periplasm
   D-Glucosamine [extracellular space] <-> D-Glucosamine [periplasm]

536. D-glucosamine transport via PEP:Pyr PTS, periplasmatic
   D-Glucosamine [periplasm] + Phosphoenolpyruvate [cytosol] -> D-Glucosamine 6-phosphate [cytosol] + Pyruvate [cytosol]

537. gamma-butyrobetaine transport, periplasmatic
   gamma-butyrobetaine [cytosol] -> gamma-butyrobetaine [periplasm]

538. Glycocholate diffusion extracellular to periplasm
   glycocholate [extracellular space] <-> glycocholate [periplasm]

539. glucuronide-conjugate of 3-methoxy-acetaminophen diffusion extracellular to periplasm
   glucuronide-conjugate of 3-methoxy-acetaminophen [extracellular space] <-> glucuronide-conjugate of 3-methoxy-acetaminophen [periplasm]

540. Glucuronate transport in via proton symport glucuronide-conjugate of 3-methoxy-acetaminophen, periplasmatic
   glucuronide-conjugate of 3-methoxy-acetaminophen [periplasm] + H+ [periplasm] -> glucuronide-conjugate of 3-methoxy-acetaminophen [cytosol] + H+ [cytosol]

541. D-gluconate diffusion extracellular to periplasm
   D-gluconate [extracellular space] <-> D-gluconate [periplasm]

542. D-gluconate transport via proton symport, reversible, periplasmatic
   D-gluconate [periplasm] + H+ [periplasm] <-> D-gluconate [cytosol] + H+ [cytosol]

543. D-glucarate(2-) diffusion extracellular to periplasm
   D-glucarate(2-) [extracellular space] <-> D-glucarate(2-) [periplasm]

544. glucarate transport in via proton symport, periplasmatic
   D-glucarate(2-) [periplasm] + H+ [periplasm] <-> D-glucarate(2-) [cytosol] + H+ [cytosol]

545. D-glucuronate diffusion extracellular to periplasm
   D-glucuronate [extracellular space] <-> D-glucuronate [periplasm]

546. glucuronate transport in via proton symport, periplasmatic
   D-glucuronate [periplasm] + H+ [periplasm] <-> D-glucuronate [cytosol] + H+ [cytosol]

547. D-glucose diffusion extracellular to periplasm
   D-glucose [extracellular space] <-> D-glucose [periplasm]

548. D-glucose transport via ABC system, periplasmatic, EC 3.6.3.17
   ATP [cytosol] + D-glucose [periplasm] + H2O [cytosol] -> ADP [cytosol] + D-glucose [cytosol] + H+ [cytosol] + phosphate [cytosol]

549. D-glucose transport via PEP:Pyr PTS, periplasmatic
   D-glucose [periplasm] + Phosphoenolpyruvate [cytosol] -> D-Glucose 6-phosphate [cytosol] + Pyruvate [cytosol]

550. L-glutamine diffusion extracellular to periplasm
   L-glutamine [extracellular space] <-> L-glutamine [periplasm]

551. L-glutamine transport via ABC system, periplasmatic, EC 3.6.3.21
   ATP [cytosol] + L-glutamine [periplasm] + H2O [cytosol] -> ADP [cytosol] + L-glutamine [cytosol] + H+ [cytosol] + phosphate [cytosol]

552. L-glutamine reversible transport via proton symport, periplasmatic
   L-glutamine [periplasm] + H+ [periplasm] <-> L-glutamine [cytosol] + H+ [cytosol]

553. Galantamine Glucuronide diffusion extracellular to periplasm
   Galantamine Glucuronide [extracellular space] <-> Galantamine Glucuronide [periplasm]

554. Glucuronate transport in via proton symport Galantamine Glucuronide, periplasmatic
   Galantamine Glucuronide [periplasm] + H+ [periplasm] -> Galantamine Glucuronide [cytosol] + H+ [cytosol]

555. beta-glucuronidase reaction product export Galantamine, periplasmatic
   Galantamine [cytosol] -> Galantamine [periplasm]

556. Galantamine diffusion extracellular to periplasm
   Galantamine [extracellular space] <-> Galantamine [periplasm]

557. L-glutamate diffusion extracellular to periplasm
   L-glutamate [extracellular space] <-> L-glutamate [periplasm]

558. L-glutamate transport via ABC system, periplasmatic, EC 3.6.3.21
   ATP [cytosol] + L-glutamate [periplasm] + H2O [cytosol] -> ADP [cytosol] + L-glutamate [cytosol] + H+ [cytosol] + phosphate [cytosol]

559. L-glutamate transport in via proton symport, periplasmatic
   L-glutamate [periplasm] + H+ [periplasm] -> L-glutamate [cytosol] + H+ [cytosol]

560. Major Facilitator (Mfs) Tcdb:2.A.18.6.3, periplasmatic
   L-glutamate [periplasm] + Sodium [periplasm] -> L-glutamate [cytosol] + Sodium [cytosol]

561. Glycyl-L-asparagine diffusion extracellular to periplasm
   Glycyl-L-asparagine [extracellular space] <-> Glycyl-L-asparagine [periplasm]

562. Glycyl-L-asparagine transport via ABC system, periplasmatic
   ATP [cytosol] + Glycyl-L-asparagine [periplasm] + H2O [cytosol] -> ADP [cytosol] + Glycyl-L-asparagine [cytosol] + H+ [cytosol] + phosphate [cytosol]

563. Glycyl-L-aspartate diffusion extracellular to periplasm
   Glycyl-L-aspartate [extracellular space] <-> Glycyl-L-aspartate [periplasm]

564. Glycyl-L-aspartate transport via ABC system, periplasmatic
   ATP [cytosol] + Glycyl-L-aspartate [periplasm] + H2O [cytosol] -> ADP [cytosol] + Glycyl-L-aspartate [cytosol] + H+ [cytosol] + phosphate [cytosol]

565. glycine betaine diffusion extracellular to periplasm
   glycine betaine [extracellular space] <-> glycine betaine [periplasm]

566. Glycine betaine transport via ABC system, periplasmatic
   ATP [cytosol] + glycine betaine [periplasm] + H2O [cytosol] -> ADP [cytosol] + glycine betaine [cytosol] + H+ [cytosol] + phosphate [cytosol]

567. Glycine betaine transport via proton symport, reversible, periplasmatic
   glycine betaine [periplasm] + H+ [periplasm] <-> glycine betaine [cytosol] + H+ [cytosol]

568. Glycerol 3-phosphate diffusion extracellular to periplasm
   Glycerol 3-phosphate [extracellular space] <-> Glycerol 3-phosphate [periplasm]

569. sn-Glycerol 3-phosphate transport via ABC system, periplasmatic, EC 3.6.3.20
   ATP [cytosol] + Glycerol 3-phosphate [periplasm] + H2O [cytosol] -> ADP [cytosol] + Glycerol 3-phosphate [cytosol] + H+ [cytosol] + phosphate [cytosol]

570. glycerol-3-phosphate transport in via proton symport irreversible, periplasmatic
   Glycerol 3-phosphate [periplasm] + H+ [periplasm] -> Glycerol 3-phosphate [cytosol] + H+ [cytosol]

571. glycolate diffusion extracellular to periplasm
   glycolate [extracellular space] <-> glycolate [periplasm]

572. glycolate transport via proton symport, reversible, periplasmatic
   glycolate [periplasm] + H+ [periplasm] <-> glycolate [cytosol] + H+ [cytosol]

573. Gly-Cys diffusion extracellular to periplasm
   Gly-Cys [extracellular space] <-> Gly-Cys [periplasm]

574. Gly-Cys ABC transporter, periplasmatic
   ATP [cytosol] + Gly-Cys [periplasm] + H2O [cytosol] -> ADP [cytosol] + Gly-Cys [cytosol] + H+ [cytosol] + phosphate [cytosol]

575. Glycerol diffusion extracellular to periplasm
   Glycerol [extracellular space] <-> Glycerol [periplasm]

576. Glycerol Transport via Channel, periplasmatic
   Glycerol [cytosol] <-> Glycerol [periplasm]

577. Glycyl-L-glutamine diffusion extracellular to periplasm
   Glycyl-L-glutamine [extracellular space] <-> Glycyl-L-glutamine [periplasm]

578. Glycyl-L-glutamine transport via ABC system, periplasmatic
   ATP [cytosol] + Glycyl-L-glutamine [periplasm] + H2O [cytosol] -> ADP [cytosol] + Glycyl-L-glutamine [cytosol] + H+ [cytosol] + phosphate [cytosol]

579. Glycyl-L-glutamate diffusion extracellular to periplasm
   Glycyl-L-glutamate [extracellular space] <-> Glycyl-L-glutamate [periplasm]

580. Glycyl-L-glutamate transport via ABC system, periplasmatic
   ATP [cytosol] + Glycyl-L-glutamate [periplasm] + H2O [cytosol] -> ADP [cytosol] + Glycyl-L-glutamate [cytosol] + H+ [cytosol] + phosphate [cytosol]

581. Glycylleucine diffusion extracellular to periplasm
   Glycylleucine [extracellular space] <-> Glycylleucine [periplasm]

582. Transport of Glycylleucine by the Apical Pept1 Amino Acid Transporters, periplasmatic
   Glycylleucine [periplasm] + H+ [periplasm] -> Glycylleucine [cytosol] + H+ [cytosol]

583. Glycyl-L-methionine diffusion extracellular to periplasm
   Glycyl-L-methionine [extracellular space] <-> Glycyl-L-methionine [periplasm]

584. Glycyl-L-methionine transport via ABC system, periplasmatic
   ATP [cytosol] + Glycyl-L-methionine [periplasm] + H2O [cytosol] -> ADP [cytosol] + Glycyl-L-methionine [cytosol] + H+ [cytosol] + phosphate [cytosol]

585. Glycylphenylalanine diffusion extracellular to periplasm
   Glycylphenylalanine [extracellular space] <-> Glycylphenylalanine [periplasm]

586. Glycyl-L-phenylalanine transport via ABC system, periplasmatic
   ATP [cytosol] + Glycylphenylalanine [periplasm] + H2O [cytosol] -> ADP [cytosol] + Glycylphenylalanine [cytosol] + H+ [cytosol] + phosphate [cytosol]

587. Glycylproline diffusion extracellular to periplasm
   Glycylproline [extracellular space] <-> Glycylproline [periplasm]

588. Glycyl-L-proline transport via ABC system, periplasmatic
   ATP [cytosol] + Glycylproline [periplasm] + H2O [cytosol] -> ADP [cytosol] + Glycylproline [cytosol] + H+ [cytosol] + phosphate [cytosol]

589. Glycyl-L-tyrosine diffusion extracellular to periplasm
   Glycyl-L-tyrosine [extracellular space] <-> Glycyl-L-tyrosine [periplasm]

590. Glycyl-L-tyrosine transport via ABC system, periplasmatic
   ATP [cytosol] + Glycyl-L-tyrosine [periplasm] + H2O [cytosol] -> ADP [cytosol] + Glycyl-L-tyrosine [cytosol] + H+ [cytosol] + phosphate [cytosol]

591. Glycine diffusion extracellular to periplasm
   Glycine [extracellular space] <-> Glycine [periplasm]

592. Glycine Reversible Transport via Proton Symport, periplasmatic
   Glycine [periplasm] + H+ [periplasm] <-> Glycine [cytosol] + H+ [cytosol]

593. Gemfibrozil 1-O-Beta-Glucuronide diffusion extracellular to periplasm
   Gemfibrozil 1-O-Beta-Glucuronide [extracellular space] <-> Gemfibrozil 1-O-Beta-Glucuronide [periplasm]

594. Glucuronate transport in via proton symport Gemfibrozil 1-O-Beta-Glucuronide, periplasmatic
   Gemfibrozil 1-O-Beta-Glucuronide [periplasm] + H+ [periplasm] -> Gemfibrozil 1-O-Beta-Glucuronide [cytosol] + H+ [cytosol]

595. M3 Glucuronide diffusion extracellular to periplasm
   M3 Glucuronide [extracellular space] <-> M3 Glucuronide [periplasm]

596. Glucuronate transport in via proton symport M3 Glucuronide, periplasmatic
   M3 Glucuronide [periplasm] + H+ [periplasm] -> M3 Glucuronide [cytosol] + H+ [cytosol]

597. beta-glucuronidase reaction product export Gemfibrozil M3 (Benzoic Acid Metabolite), periplasmatic
   Gemfibrozil M3 (Benzoic Acid Metabolite) [cytosol] -> Gemfibrozil M3 (Benzoic Acid Metabolite) [periplasm]

598. Gemfibrozil M3 (Benzoic Acid Metabolite) diffusion extracellular to periplasm
   Gemfibrozil M3 (Benzoic Acid Metabolite) [extracellular space] <-> Gemfibrozil M3 (Benzoic Acid Metabolite) [periplasm]

599. M2 Glucuronide diffusion extracellular to periplasm
   M2 Glucuronide [extracellular space] <-> M2 Glucuronide [periplasm]

600. Glucuronate transport in via proton symport M2 Glucuronide, periplasmatic
   M2 Glucuronide [periplasm] + H+ [periplasm] -> M2 Glucuronide [cytosol] + H+ [cytosol]

601. beta-glucuronidase reaction product export Gemfibrozil M2 (Benzyl Alcohol Metabolite), periplasmatic
   Gemfibrozil M2 (Benzyl Alcohol Metabolite) [cytosol] -> Gemfibrozil M2 (Benzyl Alcohol Metabolite) [periplasm]

602. Gemfibrozil M2 (Benzyl Alcohol Metabolite) diffusion extracellular to periplasm
   Gemfibrozil M2 (Benzyl Alcohol Metabolite) [extracellular space] <-> Gemfibrozil M2 (Benzyl Alcohol Metabolite) [periplasm]

603. M1 Glucuronide diffusion extracellular to periplasm
   M1 Glucuronide [extracellular space] <-> M1 Glucuronide [periplasm]

604. Glucuronate transport in via proton symport M1 Glucuronide, periplasmatic
   M1 Glucuronide [periplasm] + H+ [periplasm] -> M1 Glucuronide [cytosol] + H+ [cytosol]

605. beta-glucuronidase reaction product export Gemfibrozil M1 (4-Ring Hydroxylated Metabolite), periplasmatic
   Gemfibrozil M1 (4-Ring Hydroxylated Metabolite) [cytosol] -> Gemfibrozil M1 (4-Ring Hydroxylated Metabolite) [periplasm]

606. Gemfibrozil M1 (4-Ring Hydroxylated Metabolite) diffusion extracellular to periplasm
   Gemfibrozil M1 (4-Ring Hydroxylated Metabolite) [extracellular space] <-> Gemfibrozil M1 (4-Ring Hydroxylated Metabolite) [periplasm]

607. beta-glucuronidase reaction product export Gemfibrozil, periplasmatic
   Gemfibrozil [cytosol] -> Gemfibrozil [periplasm]

608. Gemfibrozil diffusion extracellular to periplasm
   Gemfibrozil [extracellular space] <-> Gemfibrozil [periplasm]

609. Guanosine diffusion extracellular to periplasm
   Guanosine [extracellular space] <-> Guanosine [periplasm]

610. Guanosine Transport in via Proton Symport Reversible, periplasmatic
   Guanosine [periplasm] + H+ [periplasm] <-> Guanosine [cytosol] + H+ [cytosol]

611. glucuronide-thiomethyl-acetaminophen conjugate diffusion extracellular to periplasm
   glucuronide-thiomethyl-acetaminophen conjugate [extracellular space] <-> glucuronide-thiomethyl-acetaminophen conjugate [periplasm]

612. Glucuronate transport in via proton symport glucuronide-thiomethyl-acetaminophen conjugate, periplasmatic
   glucuronide-thiomethyl-acetaminophen conjugate [periplasm] + H+ [periplasm] -> glucuronide-thiomethyl-acetaminophen conjugate [cytosol] + H+ [cytosol]

613. Water diffusion extracellular to periplasm
   H2O [extracellular space] <-> H2O [periplasm]

614. H2O Transport via Diffusion, periplasmatic
   H2O [periplasm] <-> H2O [cytosol]

615. hydrogen transport, periplasmatic
   Hydrogen [cytosol] <-> Hydrogen [periplasm]

616. Hydrogen diffusion extracellular to periplasm
   Hydrogen [extracellular space] <-> Hydrogen [periplasm]

617. Hexadecanoate (n-C16:0) diffusion extracellular to periplasm
   Hexadecanoate (n-C16:0) [extracellular space] <-> Hexadecanoate (n-C16:0) [periplasm]

618. Hexadecanoate transport via proton symport, periplasmatic
   H+ [periplasm] + Hexadecanoate (n-C16:0) [periplasm] -> H+ [cytosol] + Hexadecanoate (n-C16:0) [cytosol]

619. hexanesulfonate diffusion extracellular to periplasm
   hexanesulfonate [extracellular space] <-> hexanesulfonate [periplasm]

620. hexanesulfonate transport via ABC system, periplasmatic
   ATP [cytosol] + H2O [cytosol] + hexanesulfonate [periplasm] -> ADP [cytosol] + H+ [cytosol] + hexanesulfonate [cytosol] + phosphate [cytosol]

621. Mercury (Hg+2) ABC transporter, periplasmatic
   ATP [cytosol] + H2O [cytosol] + Hg2+ [cytosol] -> ADP [cytosol] + H+ [cytosol] + Hg2+ [periplasm] + phosphate [cytosol]

622. Hg2+ diffusion extracellular to periplasm
   Hg2+ [extracellular space] <-> Hg2+ [periplasm]

623. L-histidine diffusion extracellular to periplasm
   L-histidine [extracellular space] <-> L-histidine [periplasm]

624. Transport of L-Histidine by Y+ Transporter, periplasmatic
   L-histidine [cytosol] <-> L-histidine [periplasm]

625. L-histidine transport via ABC system, periplasmatic, EC 3.6.3.21
   ATP [cytosol] + H2O [cytosol] + L-histidine [periplasm] -> ADP [cytosol] + H+ [cytosol] + L-histidine [cytosol] + phosphate [cytosol]

626. L histidine transport in via proton symport, periplasmatic
   H+ [periplasm] + L-histidine [periplasm] -> H+ [cytosol] + L-histidine [cytosol]

627. Hesperetin 3,7-Diglucuronide diffusion extracellular to periplasm
   Hesperetin 3,7-Diglucuronide [extracellular space] <-> Hesperetin 3,7-Diglucuronide [periplasm]

628. Glucuronate transport in via proton symport Hesperetin 3 7-Diglucuronide, periplasmatic
   H+ [periplasm] + Hesperetin 3,7-Diglucuronide [periplasm] -> H+ [cytosol] + Hesperetin 3,7-Diglucuronide [cytosol]

629. Hesperetin 3-O-Glucuronide 7-Sulfate diffusion extracellular to periplasm
   Hesperetin 3-O-Glucuronide 7-Sulfate [extracellular space] <-> Hesperetin 3-O-Glucuronide 7-Sulfate [periplasm]

630. Glucuronate transport in via proton symport Hesperetin 3-O-Glucuronide 7-Sulfate, periplasmatic
   H+ [periplasm] + Hesperetin 3-O-Glucuronide 7-Sulfate [periplasm] -> H+ [cytosol] + Hesperetin 3-O-Glucuronide 7-Sulfate [cytosol]

631. Hesperetin 3-O-Glucuronide (Aglycone Of Hesperidin) diffusion extracellular to periplasm
   Hesperetin 3-O-Glucuronide (Aglycone Of Hesperidin) [extracellular space] <-> Hesperetin 3-O-Glucuronide (Aglycone Of Hesperidin) [periplasm]

632. Glucuronate transport in via proton symport Hesperetin 3-O-Glucuronide (Aglycone Of Hesperidin), periplasmatic
   H+ [periplasm] + Hesperetin 3-O-Glucuronide (Aglycone Of Hesperidin) [periplasm] -> H+ [cytosol] + Hesperetin 3-O-Glucuronide (Aglycone Of Hesperidin) [cytosol]

633. beta-glucuronidase reaction product export Hesperetin 3-O-Glucuronide (Aglycone Of Hesperidin), periplasmatic
   Hesperetin 3-O-Glucuronide (Aglycone Of Hesperidin) [cytosol] -> Hesperetin 3-O-Glucuronide (Aglycone Of Hesperidin) [periplasm]

634. beta-glucuronidase reaction product export Hesperetin 3-O-Sulfate, periplasmatic
   Hesperetin 3-O-Sulfate [cytosol] -> Hesperetin 3-O-Sulfate [periplasm]

635. Hesperetin 3-O-Sulfate diffusion extracellular to periplasm
   Hesperetin 3-O-Sulfate [extracellular space] <-> Hesperetin 3-O-Sulfate [periplasm]

636. Hesperetin 7-O-Glucuronide 3-Sulfate diffusion extracellular to periplasm
   Hesperetin 7-O-Glucuronide 3-Sulfate [extracellular space] <-> Hesperetin 7-O-Glucuronide 3-Sulfate [periplasm]

637. Glucuronate transport in via proton symport Hesperetin 7-O-Glucuronide 3-Sulfate, periplasmatic
   H+ [periplasm] + Hesperetin 7-O-Glucuronide 3-Sulfate [periplasm] -> H+ [cytosol] + Hesperetin 7-O-Glucuronide 3-Sulfate [cytosol]

638. Hesperetin 7-O-Glucuronide (Aglycone Of Hesperidin) diffusion extracellular to periplasm
   Hesperetin 7-O-Glucuronide (Aglycone Of Hesperidin) [extracellular space] <-> Hesperetin 7-O-Glucuronide (Aglycone Of Hesperidin) [periplasm]

639. Glucuronate transport in via proton symport Hesperetin 7-O-Glucuronide (Aglycone Of Hesperidin), periplasmatic
   H+ [periplasm] + Hesperetin 7-O-Glucuronide (Aglycone Of Hesperidin) [periplasm] -> H+ [cytosol] + Hesperetin 7-O-Glucuronide (Aglycone Of Hesperidin) [cytosol]

640. beta-glucuronidase reaction product export Hesperetin 7-O-Glucuronide (Aglycone Of Hesperidin), periplasmatic
   Hesperetin 7-O-Glucuronide (Aglycone Of Hesperidin) [cytosol] -> Hesperetin 7-O-Glucuronide (Aglycone Of Hesperidin) [periplasm]

641. beta-glucuronidase reaction product export Hesperetin 7-O-Sulfate, periplasmatic
   Hesperetin 7-O-Sulfate [cytosol] -> Hesperetin 7-O-Sulfate [periplasm]

642. Hesperetin 7-O-Sulfate diffusion extracellular to periplasm
   Hesperetin 7-O-Sulfate [extracellular space] <-> Hesperetin 7-O-Sulfate [periplasm]

643. beta-glucuronidase reaction product export Hesperetin, periplasmatic
   Hesperetin [cytosol] -> Hesperetin [periplasm]

644. Hesperetin diffusion extracellular to periplasm
   Hesperetin [extracellular space] <-> Hesperetin [periplasm]

645. Hypoxanthine diffusion extracellular to periplasm
   Hypoxanthine [extracellular space] <-> Hypoxanthine [periplasm]

646. Hypoxanthine transport irreversible, periplasmatic
   Hypoxanthine [periplasm] -> Hypoxanthine [cytosol]

647. proton diffusion extracellular to periplasm
   H+ [extracellular space] <-> H+ [periplasm]

648. ibuprofen acyl glucuronide diffusion extracellular to periplasm
   ibuprofen acyl glucuronide [extracellular space] <-> ibuprofen acyl glucuronide [periplasm]

649. Glucuronate transport in via proton symport ibuprofen acyl glucuronide, periplasmatic
   H+ [periplasm] + ibuprofen acyl glucuronide [periplasm] -> H+ [cytosol] + ibuprofen acyl glucuronide [cytosol]

650. beta-glucuronidase reaction product export ibuprofen-S, periplasmatic
   ibuprofen-S [cytosol] -> ibuprofen-S [periplasm]

651. ibuprofen-S diffusion extracellular to periplasm
   ibuprofen-S [extracellular space] <-> ibuprofen-S [periplasm]

652. L-Idonate diffusion extracellular to periplasm
   L-Idonate [extracellular space] <-> L-Idonate [periplasm]

653. L-idonate transport via proton symport, reversible, periplasmatic, EC 3.6.3
   H+ [periplasm] + L-Idonate [periplasm] <-> H+ [cytosol] + L-Idonate [cytosol]

654. L-isoleucine diffusion extracellular to periplasm
   L-isoleucine [extracellular space] <-> L-isoleucine [periplasm]

655. L-isoleucine transport via ABC system, periplasmatic
   ATP [cytosol] + H2O [cytosol] + L-isoleucine [periplasm] -> ADP [cytosol] + H+ [cytosol] + L-isoleucine [cytosol] + phosphate [cytosol]

656. L-isoleucine reversible transport via proton symport, periplasmatic
   H+ [periplasm] + L-isoleucine [periplasm] <-> H+ [cytosol] + L-isoleucine [cytosol]

657. Indomethacin Glucuronide diffusion extracellular to periplasm
   Indomethacin Glucuronide [extracellular space] <-> Indomethacin Glucuronide [periplasm]

658. Glucuronate transport in via proton symport Indomethacin Glucuronide, periplasmatic
   H+ [periplasm] + Indomethacin Glucuronide [periplasm] -> H+ [cytosol] + Indomethacin Glucuronide [cytosol]

659. beta-glucuronidase reaction product export Indomethacin, periplasmatic
   Indomethacin [cytosol] -> Indomethacin [periplasm]

660. Indomethacin diffusion extracellular to periplasm
   Indomethacin [extracellular space] <-> Indomethacin [periplasm]

661. indole-3-acetate diffusion extracellular to periplasm
   indole-3-acetate [extracellular space] <-> indole-3-acetate [periplasm]

662. Indole-3-acetate transport in via proton symport reversible, periplasmatic
   H+ [periplasm] + indole-3-acetate [periplasm] <-> H+ [cytosol] + indole-3-acetate [cytosol]

663. Indole diffusion extracellular to periplasm
   Indole [extracellular space] <-> Indole [periplasm]

664. Indole transport via proton symport, reversible, periplasmatic
   H+ [periplasm] + Indole [periplasm] <-> H+ [cytosol] + Indole [cytosol]

665. Inosine diffusion extracellular to periplasm
   Inosine [extracellular space] <-> Inosine [periplasm]

666. Inosine Transport in via Proton Symport, Reversible, periplasmatic
   H+ [periplasm] + Inosine [periplasm] <-> H+ [cytosol] + Inosine [cytosol]

667. Indanyl Glucuronide M1 diffusion extracellular to periplasm
   Indanyl Glucuronide M1 [extracellular space] <-> Indanyl Glucuronide M1 [periplasm]

668. Glucuronate transport in via proton symport Indanyl Glucuronide M1, periplasmatic
   H+ [periplasm] + Indanyl Glucuronide M1 [periplasm] -> H+ [cytosol] + Indanyl Glucuronide M1 [cytosol]

669. beta-glucuronidase reaction product export Indinavir, periplasmatic
   Indinavir [cytosol] -> Indinavir [periplasm]

670. Indinavir diffusion extracellular to periplasm
   Indinavir [extracellular space] <-> Indinavir [periplasm]

671. Isethionic acid diffusion extracellular to periplasm
   Isethionic acid [extracellular space] <-> Isethionic acid [periplasm]

672. isethionate transport via ABC system, periplasmatic
   ATP [cytosol] + H2O [cytosol] + Isethionic acid [periplasm] -> ADP [cytosol] + H+ [cytosol] + Isethionic acid [cytosol] + phosphate [cytosol]

673. Isoniazid diffusion extracellular to periplasm
   Isoniazid [extracellular space] <-> Isoniazid [periplasm]

674. Isoniazid permease, periplasmatic
   Isoniazid [periplasm] <-> Isoniazid [cytosol]

675. Isosorbide 5-Mononitrate 2-Beta-D-Glucuronide diffusion extracellular to periplasm
   Isosorbide 5-Mononitrate 2-Beta-D-Glucuronide [extracellular space] <-> Isosorbide 5-Mononitrate 2-Beta-D-Glucuronide [periplasm]

676. Glucuronate transport in via proton symport Isosorbide 5-Mononitrate 2-Beta-D-Glucuronide, periplasmatic
   H+ [periplasm] + Isosorbide 5-Mononitrate 2-Beta-D-Glucuronide [periplasm] -> H+ [cytosol] + Isosorbide 5-Mononitrate 2-Beta-D-Glucuronide [cytosol]

677. beta-glucuronidase reaction product export Isosorbide 5-Mononitrate, periplasmatic
   Isosorbide 5-Mononitrate [cytosol] -> Isosorbide 5-Mononitrate [periplasm]

678. Isosorbide 5-Mononitrate  diffusion extracellular to periplasm
   Isosorbide 5-Mononitrate [extracellular space] <-> Isosorbide 5-Mononitrate [periplasm]

679. Ketoprofen Glucuronide diffusion extracellular to periplasm
   Ketoprofen Glucuronide [extracellular space] <-> Ketoprofen Glucuronide [periplasm]

680. Glucuronate transport in via proton symport Ketoprofen Glucuronide, periplasmatic
   H+ [periplasm] + Ketoprofen Glucuronide [periplasm] -> H+ [cytosol] + Ketoprofen Glucuronide [cytosol]

681. beta-glucuronidase reaction product export Ketoprofen (2-(3-Benzoylphenyl)Propionic Acid), periplasmatic
   Ketoprofen (2-(3-Benzoylphenyl)Propionic Acid) [cytosol] -> Ketoprofen (2-(3-Benzoylphenyl)Propionic Acid) [periplasm]